Phenylalanine, tyrosine and tryptophan biosynthesis in Chloroherpeton thalassium (strain ATCC 35110 / GB-78)
Subsystem of Path2Models BMID000000141337, a genome-scale metabolic model of Chloroherpeton thalassium (strain ATCC 35110 / GB-78). It holds 29 reactions and 39 genes.
The model assigns no subsystems; reactions are grouped by the KEGG pathway of their KEGG reaction, so a group may be only a fragment of its pathway. Arrows are two-way because the pipeline did not curate directions.

1. L-serine hydro-lyase [adding 1-C-(indol-3-yl)glycerol 3-phosphate; L-tryptophan and glyceraldehyde-3-phosphate-forming] (MNXR5139_i), EC 4.2.1.20
   H2O + D-glyceraldehyde 3-phosphate + L-tryptophan zwitterion <=> L-serine + (1S,2R)-1-C-(indol-3-yl)glycerol 3-phosphate(2-)  (intracellular)
   Genes: Ctha_0891 or Ctha_1214 or Ctha_2525 or MetaCyc_GHTO_902_MONOMER or MetaCyc_GHTO_1239_MONOMER or MetaCyc_GHTO_2575_MONOMER
   KEGG R02722

2. (1S,2R)-1-C-(indol-3-yl)glycerol 3-phosphate D-glyceraldehyde-3-phosphate-lyase (MNXR5141_i), EC 4.1.2.8, 4.2.1.20
   indole + D-glyceraldehyde 3-phosphate <=> (1S,2R)-1-C-(indol-3-yl)glycerol 3-phosphate(2-)  (intracellular)
   Genes: Ctha_2525 or MetaCyc_GHTO_902_MONOMER or MetaCyc_GHTO_1239_MONOMER or MetaCyc_GHTO_2575_MONOMER
   KEGG R02340

3. 1-(2-Carboxyphenylamino)-1-deoxy-D-ribulose-5-phosphate carboxy-lyase(cyclizing) (MNXR3091_i), EC 4.1.1.48
   H(+) + 1-(2-carboxylatophenylamino)-1-deoxy-D-ribulose 5-phosphate(3-) <=> CO(2) + H2O + (1S,2R)-1-C-(indol-3-yl)glycerol 3-phosphate(2-)  (intracellular)
   Genes: Ctha_1366 or MetaCyc_GHTO_1392_MONOMER
   KEGG R03508

4. prephenate hydro-lyase (decarboxylating; phenylpyruvate-forming) (MNXR4404_i), EC 1.3.1.12, 4.2.1.51, 4.2.1.91
   H(+) + prephenate <=> CO(2) + H2O + keto-phenylpyruvate  (intracellular)
   Genes: Ctha_1785 or MetaCyc_GHTO_1822_MONOMER
   KEGG R01373

5. L-arogenate hydro-lyase (decarboxylating; L-phenylalanine-forming) (MNXR8552_i), EC 4.2.1.51, 4.2.1.91
   H(+) + L-arogenate(1-) <=> CO(2) + H2O + L-phenylalanine  (intracellular)
   Genes: Ctha_1785
   KEGG R00691

6. Prephenate:NAD+ oxidoreductase(decarboxylating) (MNXR4402_i), EC 1.3.1.12, 1.3.1.43, 1.3.1.52
   prephenate + NAD(+) <=> NADH(2-) + CO(2) + 3-(4-hydroxyphenyl)pyruvate  (intracellular)
   Genes: Ctha_1130 or MetaCyc_GHTO_1147_MONOMER
   KEGG R01728

7. L-tyrosine:2-oxoglutarate aminotransferase (MNXR32524_i), EC 2.6.1.1, 2.6.1.5, 2.6.1.57, 2.6.1.9
   2-oxoglutarate + L-tyrosine zwitterion <=> 3-(4-hydroxyphenyl)pyruvate + L-glutamate  (intracellular)
   Genes: Ctha_1198 or Ctha_0158
   KEGG R00734

8. Prephenate:NADP+ oxidoreductase(decarboxylating) (MNXR4403_i), EC 1.3.1.13, 1.3.1.43
   CO(2) + 3-(4-hydroxyphenyl)pyruvate + NADPH <=> NADP(+) + prephenate  (intracellular)
   Genes: Ctha_1130 or MetaCyc_GHTO_1147_MONOMER
   KEGG R01730

9. Shikimate:NADP+ 3-oxidoreductase (MNXR55917_i), EC 1.1.1.25, 1.1.1.282
   H(+) + NADPH + 3-Dehydroshikimate <=> NADP(+) + shikimate  (intracellular)
   Genes: Ctha_1609 or MetaCyc_GHTO_1644_MONOMER
   KEGG R02413

10. ATP:shikimate 3-phosphotransferase (MNXR4842_i), EC 2.7.1.71
   H(+) + 3-phosphoshikimate + ADP <=> ATP + shikimate  (intracellular)
   Genes: Ctha_0171 or MetaCyc_GHTO_171_MONOMER
   KEGG R02412

11. Shikimate:pyrroloquinoline-quinone 3-oxidoreductase (MNXR59365_i), EC 1.1.5.8, 1.1.99.25
   3-Dehydroshikimate + pyrroloquinoline quinol(3-) <=> pyrroloquinoline quinone + shikimate  (intracellular)
   Genes: Ctha_1609
   KEGG R02415

12. shikimate:NAD+ 3-oxidoreductase (MNXR56274_i), EC 1.1.1.-, 1.1.1.25, 1.1.1.282
   H(+) + NADH(2-) + 3-Dehydroshikimate <=> shikimate + NAD(+)  (intracellular)
   Genes: Ctha_1609
   KEGG R06847

13. L-phenylalanine:NAD+ oxidoreductase (deaminating) (MNXR7121_i), EC 1.4.1.20, 1.4.1.9
   H2O + NAD(+) + L-phenylalanine <=> H(+) + NADH(2-) + NH4(+) + keto-phenylpyruvate  (intracellular)
   Genes: Ctha_0158 or Ctha_1198
   KEGG R00688

14. chorismate pyruvate-lyase (amino-accepting; anthranilate-forming) (MNXR729_i), EC 4.1.3.27
   H(+) + anthranilate + H2O + pyruvate <=> NH4(+) + chorismate(2-)  (intracellular)
   Genes: Ctha_1871 or Ctha_2055
   KEGG R00985

15. 5-O-(1-Carboxyvinyl)-3-phosphoshikimate phosphate-lyase (chorismate-forming) (MNXR1160_i), EC 4.2.3.5
   chorismate(2-) + phosphate <=> 5-O-(1-carboxylatovinyl)-3-phosphonatoshikimate  (intracellular)
   Genes: Ctha_2299 or MetaCyc_GHTO_2341_MONOMER
   KEGG R01714

16. Phosphoenolpyruvate:3-phosphoshikimate 5-O-(1-carboxyvinyl)-transferase (MNXR4464_i), EC 2.5.1.19
   3-phosphoshikimate + phosphoenolpyruvate <=> 5-O-(1-carboxylatovinyl)-3-phosphonatoshikimate + phosphate  (intracellular)
   Genes: Ctha_1357 or MetaCyc_GHTO_1383_MONOMER
   KEGG R03460

17. Chorismate pyruvate-lyase (amino-accepting) (MNXR32743_i), EC 4.1.3.27
   H(+) + anthranilate + pyruvate + L-glutamate <=> chorismate(2-) + L-glutamine zwitterion  (intracellular)
   Genes: Ctha_1871 or Ctha_2055 or MetaCyc_GHTO_2095_MONOMER
   KEGG R00986

18. Chorismate pyruvatemutase (MNXR1159_i), EC 5.4.99.5
   chorismate(2-) <=> prephenate  (intracellular)
   Genes: MetaCyc_GHTO_833_MONOMER
   KEGG R01715

19. L-Phenylalanine:oxygen oxidoreductase (deaminating) (MNXR10200_i), EC 1.4.3.2
   H2O + dioxygen + L-phenylalanine <=> NH4(+) + keto-phenylpyruvate + hydrogen peroxide  (intracellular)
   Genes: Ctha_0158 or Ctha_1198
   KEGG R00689

20. L-Tyrosine:oxygen oxidoreductase (deaminating) (MNXR14134_i), EC 1.4.3.2
   H(+) + H2O + dioxygen + L-tyrosine zwitterion <=> H(+) + NH4(+) + 3-(4-hydroxyphenyl)pyruvate + hydrogen peroxide  (intracellular)
   Genes: Ctha_0158 or Ctha_1198
   KEGG R00729

21. L-tyrosine:pyruvate aminotransferase (MNXR18726_i), EC 2.6.1.58
   pyruvate + L-tyrosine zwitterion <=> 3-(4-hydroxyphenyl)pyruvate + L-alanine zwitterion  (intracellular)
   Genes: Ctha_0158 or Ctha_1198
   KEGG R09254

22. L-phenylalanine:pyruvate aminotransferase (MNXR8072_i), EC 2.6.1.58
   pyruvate + L-phenylalanine <=> keto-phenylpyruvate + L-alanine zwitterion  (intracellular)
   Genes: Ctha_0158 or Ctha_1198
   KEGG R00692

23. L-Phenylalanine:2-oxoglutarate aminotransferase (MNXR32168_i), EC 2.6.1.1, 2.6.1.24, 2.6.1.42, 2.6.1.5, 2.6.1.57, 2.6.1.58, 2.6.1.60, 2.6.1.7, 2.6.1.9
   2-oxoglutarate + L-phenylalanine <=> keto-phenylpyruvate + L-glutamate  (intracellular)
   Genes: Ctha_0158 or Ctha_1198
   KEGG R00694

24. L-serine hydro-lyase (adding indole; L-tryptophan-forming) (MNXR5140_i), EC 4.2.1.122, 4.2.1.20
   H2O + L-tryptophan zwitterion <=> indole + L-serine  (intracellular)
   Genes: Ctha_0891 or Ctha_1214 or Ctha_2525 or MetaCyc_GHTO_902_MONOMER or MetaCyc_GHTO_1239_MONOMER or MetaCyc_GHTO_2575_MONOMER
   KEGG R00674

25. Phosphoenolpyruvate:D-erythrose-4-phosphate C-(1-carboxyvinyl)transferase (phosphate hydrolysing, 2-carboxy-2-oxoethyl-forming) (MNXR1486_i), EC 2.5.1.54, 4.1.2.15
   H2O + D-erythrose 4-phosphate(2-) + phosphoenolpyruvate <=> 7-phospho-2-dehydro-3-deoxy-D-arabino-heptonate + phosphate  (intracellular)
   Genes: Ctha_0315 or Ctha_2060 or MetaCyc_GHTO_317_MONOMER or MetaCyc_GHTO_2100_MONOMER
   KEGG R01826

26. 2-Dehydro-3-deoxy-D-arabino-heptonate 7-phosphate phosphate-lyase (cyclyzing) (MNXR1594_i), EC 4.2.3.4, 4.6.1.3
   (-)-3-dehydroquinate + phosphate <=> 7-phospho-2-dehydro-3-deoxy-D-arabino-heptonate  (intracellular)
   Genes: Ctha_0170 or MetaCyc_GHTO_170_MONOMER
   KEGG R03083

27. N-(5-Phospho-D-ribosyl)anthranilate:pyrophosphate phosphoribosyl-transferase (MNXR55047_i), EC 2.4.2.18
   anthranilate + 5-phosphoribosyl diphosphate <=> diphosphate(3-) + N-(5-phosphonato-beta-D-ribosyl)anthranilate  (intracellular)
   Genes: Ctha_2035 or MetaCyc_GHTO_1910_MONOMER or MetaCyc_GHTO_2075_MONOMER
   KEGG R01073

28. N-(5-Phospho-beta-D-ribosyl)anthranilate ketol-isomerase (MNXR4422_i), EC 5.3.1.24
   N-(5-phosphonato-beta-D-ribosyl)anthranilate <=> 1-(2-carboxylatophenylamino)-1-deoxy-D-ribulose 5-phosphate(3-)  (intracellular)
   Genes: Ctha_1530 or MetaCyc_GHTO_1563_MONOMER
   KEGG R03509

29. 3-Dehydroquinate hydro-lyase (MNXR55233_i), EC 4.2.1.10
   H2O + 3-Dehydroshikimate <=> (-)-3-dehydroquinate  (intracellular)
   Genes: Ctha_0186 or MetaCyc_GHTO_186_MONOMER
   KEGG R03084

Genes: Ctha_0891, Ctha_1214, Ctha_2525, MetaCyc_GHTO_902_MONOMER, MetaCyc_GHTO_1239_MONOMER, MetaCyc_GHTO_2575_MONOMER, Ctha_1198, Ctha_0158, Ctha_0315, Ctha_2060, MetaCyc_GHTO_317_MONOMER, MetaCyc_GHTO_2100_MONOMER, Ctha_2299, MetaCyc_GHTO_2341_MONOMER, Ctha_1366, MetaCyc_GHTO_1392_MONOMER, Ctha_1530, MetaCyc_GHTO_1563_MONOMER, Ctha_2035, MetaCyc_GHTO_1910_MONOMER, MetaCyc_GHTO_2075_MONOMER, Ctha_1871, Ctha_2055, MetaCyc_GHTO_2095_MONOMER, Ctha_1785, MetaCyc_GHTO_1822_MONOMER, Ctha_1130, MetaCyc_GHTO_1147_MONOMER, Ctha_1357, MetaCyc_GHTO_1383_MONOMER, Ctha_0171, MetaCyc_GHTO_171_MONOMER, Ctha_1609, MetaCyc_GHTO_1644_MONOMER, Ctha_0186, MetaCyc_GHTO_186_MONOMER, Ctha_0170, MetaCyc_GHTO_170_MONOMER, MetaCyc_GHTO_833_MONOMER